One subsystem of AGORA2 Escherichia coli P0304816 9, a genome-scale metabolic model of Escherichia coli P0304816 9, version 2.01: 10 reactions and 7 genes.

1. acetyl-CoA C-acyltransferase (butanoyl-CoA) (r), EC 2.3.1.16
   Acetyl-CoA + Butanoyl-CoA <-> 3-Oxohexanoyl-CoA + CoA  (cytosol)
   Genes: (ECP03048169_RS21120 or ECP03048169_RS12830) or (ECP03048169_RS15250 or ECP03048169_RS21120 or ECP03048169_RS12830)
   MetaNetX MNXR343

2. acetyl-CoA C-acyltransferase (hexanoyl-CoA) (r), EC 2.3.1.16
   Acetyl-CoA + Hexanoyl-CoA (n-C6:0CoA) <-> 3-Oxooctanoyl-CoA + CoA  (cytosol)
   Genes: ECP03048169_RS12830 or ECP03048169_RS21120
   MetaNetX MNXR344

3. acetyl-CoA C-acyltransferase (octanoyl-CoA) (r), EC 2.3.1.16
   Acetyl-CoA + Octanoyl-CoA (n-C8:0CoA) <-> 3-Oxodecanoyl-CoA + CoA  (cytosol)
   Genes: ECP03048169_RS12830 or ECP03048169_RS21120
   MetaNetX MNXR345

4. acetyl-CoA C-acyltransferase (decanoyl-CoA) (r), EC 2.3.1.16
   Acetyl-CoA + Decanoyl-CoA (n-C10:0CoA) <-> 3-Oxododecanoyl-CoA + CoA  (cytosol)
   Genes: ECP03048169_RS12830 or ECP03048169_RS21120
   MetaNetX MNXR346

5. acetyl-CoA C-acyltransferase (dodecanoyl-CoA) (r), EC 2.3.1.16
   Acetyl-CoA + Dodecanoyl-CoA (n-C12:0CoA) <-> 3-Oxotetradecanoyl-CoA + CoA  (cytosol)
   Genes: ECP03048169_RS12830 or ECP03048169_RS21120
   MetaNetX MNXR347

6. acetyl-CoA C-acyltransferase (tetradecanoyl-CoA) (r), EC 2.3.1.16
   Acetyl-CoA + Tetradecanoyl-CoA (n-C14:0CoA) <-> 3-oxopalmitoyl-CoA(4-) + CoA  (cytosol)
   Genes: ECP03048169_RS12830 or ECP03048169_RS21120
   MetaNetX MNXR348

7. Acetyl Coenzyme A Acp Transacylase, EC 2.3.1.38
   acyl carrier protein + Acetyl-CoA <-> Acetyl-ACP + CoA  (cytosol)
   Genes: ECP03048169_RS06600 and ECP03048169_RS06580
   MetaNetX MNXR35617

8. Butyrobetainyl-CoA conversion to crotonobetainyl-CoA
   gamma-butyrobetainyl-CoA + NAD+ <-> crotonobetainyl-CoA + H+ + NADH  (cytosol)

9. crotonobetainyl-CoA: carnitine CoA transferase, EC 2.8.3.21
   L-Carnitine + crotonobetainyl-CoA <-> L-Carnitinyl-CoA + crotonobetaine  (cytosol)
   Genes: ECP03048169_RS00100
   MetaNetX MNXR94174

10. Malonyl Coenzyme A-Acp Transacylase, EC 2.3.1.85
   acyl carrier protein + Malonyl-CoA <-> CoA + Malonyl-[acyl-carrier protein]  (cytosol)
   Genes: ECP03048169_RS06585
   MetaNetX MNXR35619

Genes: ECP03048169_RS21120, ECP03048169_RS12830, ECP03048169_RS15250, ECP03048169_RS06600, ECP03048169_RS06580, ECP03048169_RS00100, ECP03048169_RS06585

Subsystem: Fatty acid oxidation